bin19.mdl (vicru93/Community-scale-metabolic-modelling-in-AD): Pyrimidine metabolism
Organism: an organism or community that the file does not name
53 reactions and 57 genes.
The model file names no subsystems; reactions are grouped by the subsystem or pathway that their identifiers have in BiGG, VMH, KEGG or MetaCyc, so a group may be only a fragment of its pathway.

1. ATP:CMP phosphotransferase, EC 2.7.4.25, 2.7.4.14
   ATP + CMP + H+ <=> ADP + CDP  (cytosol)
   Genes: bin19.fa_assembly.RAST.CDS.836_mRNA and bin19.fa_assembly.RAST.CDS.2169 and bin19.fa_assembly.RAST.CDS.836 and bin19.fa_assembly.RAST.CDS.2169_mRNA

2. ATP:dCMP phosphotransferase, EC 2.7.4.25, 2.7.4.14
   ATP + H+ + dCMP <=> ADP + dCDP  (cytosol)
   Genes: bin19.fa_assembly.RAST.CDS.836_mRNA and bin19.fa_assembly.RAST.CDS.2169 and bin19.fa_assembly.RAST.CDS.836 and bin19.fa_assembly.RAST.CDS.2169_mRNA

3. dCTP:cytidine 5'-phosphotransferase, EC 2.7.1.48
   dCTP + Cytidine <=> CMP + H+ + dCDP  (cytosol)
   Genes: (bin19.fa_assembly.RAST.CDS.1077 and bin19.fa_assembly.RAST.CDS.1077_mRNA) or (bin19.fa_assembly.RAST.CDS.27 and bin19.fa_assembly.RAST.CDS.27_mRNA)

4. dCTP:uridine 5'-phosphotransferase, EC 2.7.1.48
   Uridine + dCTP <=> H+ + UMP + dCDP  (cytosol)
   Genes: (bin19.fa_assembly.RAST.CDS.1077 and bin19.fa_assembly.RAST.CDS.1077_mRNA) or (bin19.fa_assembly.RAST.CDS.27 and bin19.fa_assembly.RAST.CDS.27_mRNA)

5. dATP:uridine 5'-phosphotransferase, EC 2.7.1.48
   dATP + Uridine <=> H+ + UMP + dADP  (cytosol)
   Genes: (bin19.fa_assembly.RAST.CDS.1077 and bin19.fa_assembly.RAST.CDS.1077_mRNA) or (bin19.fa_assembly.RAST.CDS.27 and bin19.fa_assembly.RAST.CDS.27_mRNA)

6. Uridine 5'-monophosphate phosphohydrolase, EC 3.1.3.5
   H2O + UMP => Phosphate + Uridine  (cytosol)
   Genes: (bin19.fa_assembly.RAST.CDS.1084_mRNA and bin19.fa_assembly.RAST.CDS.1492 and bin19.fa_assembly.RAST.CDS.1085_mRNA and bin19.fa_assembly.RAST.CDS.1493 and bin19.fa_assembly.RAST.CDS.1084 and bin19.fa_assembly.RAST.CDS.1085) or (bin19.fa_assembly.RAST.CDS.1270_mRNA and bin19.fa_assembly.RAST.CDS.1270)

7. dTTP:uridine 5'-phosphotransferase, EC 2.7.1.48
   Uridine + TTP => H+ + UMP + dTDP  (cytosol)
   Genes: (bin19.fa_assembly.RAST.CDS.1077 and bin19.fa_assembly.RAST.CDS.1077_mRNA) or (bin19.fa_assembly.RAST.CDS.27 and bin19.fa_assembly.RAST.CDS.27_mRNA)

8. dGTP:uridine 5'-phosphotransferase, EC 2.7.1.48
   dGTP + Uridine <=> H+ + UMP + dGDP  (cytosol)
   Genes: (bin19.fa_assembly.RAST.CDS.1077 and bin19.fa_assembly.RAST.CDS.1077_mRNA) or (bin19.fa_assembly.RAST.CDS.27 and bin19.fa_assembly.RAST.CDS.27_mRNA)

9. ATP:UMP phosphotransferase, EC 2.7.4.22, 2.7.4.14, 2.7.4.4
   ATP + H+ + UMP <=> ADP + UDP  (cytosol)
   Genes: bin19.fa_assembly.RAST.CDS.67

10. dUTP:uridine 5'-phosphotransferase, EC 2.7.1.48
   Uridine + dUTP <=> H+ + UMP + dUDP  (cytosol)
   Genes: (bin19.fa_assembly.RAST.CDS.1077 and bin19.fa_assembly.RAST.CDS.1077_mRNA) or (bin19.fa_assembly.RAST.CDS.27 and bin19.fa_assembly.RAST.CDS.27_mRNA)

11. ITP:uridine 5'-phosphotransferase, EC 2.7.1.48
   ITP + Uridine <=> H+ + IDP + UMP  (cytosol)
   Genes: bin19.fa_assembly.RAST.CDS.1077 and bin19.fa_assembly.RAST.CDS.1077_mRNA

12. ITP:cytidine 5'-phosphotransferase, EC 2.7.1.48
   ITP + Cytidine <=> CMP + H+ + IDP  (cytosol)
   Genes: bin19.fa_assembly.RAST.CDS.1077 and bin19.fa_assembly.RAST.CDS.1077_mRNA

13. dUTP:cytidine 5'-phosphotransferase, EC 2.7.1.48
   dUTP + Cytidine <=> CMP + H+ + dUDP  (cytosol)
   Genes: (bin19.fa_assembly.RAST.CDS.1077 and bin19.fa_assembly.RAST.CDS.1077_mRNA) or (bin19.fa_assembly.RAST.CDS.27 and bin19.fa_assembly.RAST.CDS.27_mRNA)

14. ATP:dUMP phosphotransferase, EC 2.7.4.9, 2.7.4.4
   ATP + H+ + dUMP <=> ADP + dUDP  (cytosol)
   Genes: bin19.fa_assembly.RAST.CDS.1845_mRNA and bin19.fa_assembly.RAST.CDS.1845

15. dGTP:cytidine 5'-phosphotransferase, EC 2.7.1.48
   dGTP + Cytidine <=> CMP + H+ + dGDP  (cytosol)
   Genes: (bin19.fa_assembly.RAST.CDS.1077 and bin19.fa_assembly.RAST.CDS.1077_mRNA) or (bin19.fa_assembly.RAST.CDS.27 and bin19.fa_assembly.RAST.CDS.27_mRNA)

16. ATP:dTMP phosphotransferase, EC 2.7.4.12, 2.7.4.9, 2.7.4.13
   ATP + H+ + dTMP <=> ADP + dTDP  (cytosol)
   Genes: bin19.fa_assembly.RAST.CDS.1845_mRNA and bin19.fa_assembly.RAST.CDS.1845

17. ATP:dTDP phosphotransferase, EC 2.7.4.6
   ATP + dTDP => ADP + TTP  (cytosol)

18. dTTP:cytidine 5'-phosphotransferase, EC 2.7.1.48
   TTP + Cytidine => CMP + H+ + dTDP  (cytosol)
   Genes: (bin19.fa_assembly.RAST.CDS.1077 and bin19.fa_assembly.RAST.CDS.1077_mRNA) or (bin19.fa_assembly.RAST.CDS.27 and bin19.fa_assembly.RAST.CDS.27_mRNA)

19. UTP:uridine 5'-phosphotransferase, EC 2.7.1.48
   UTP + Uridine => UDP + H+ + UMP  (cytosol)
   Genes: (bin19.fa_assembly.RAST.CDS.1077 and bin19.fa_assembly.RAST.CDS.1077_mRNA) or (bin19.fa_assembly.RAST.CDS.27 and bin19.fa_assembly.RAST.CDS.27_mRNA)

20. GTP:uridine 5'-phosphotransferase, EC 2.7.1.48
   GTP + Uridine => GDP + H+ + UMP  (cytosol)
   Genes: bin19.fa_assembly.RAST.CDS.1077 and bin19.fa_assembly.RAST.CDS.1077_mRNA

21. ATP:uridine 5'-phosphotransferase, EC 2.7.1.48
   ATP + Uridine => ADP + H+ + UMP  (cytosol)
   Genes: bin19.fa_assembly.RAST.CDS.1077 and bin19.fa_assembly.RAST.CDS.1077_mRNA

22. dATP:cytidine 5'-phosphotransferase, EC 2.7.1.48
   dATP + Cytidine <=> CMP + H+ + dADP  (cytosol)
   Genes: (bin19.fa_assembly.RAST.CDS.1077 and bin19.fa_assembly.RAST.CDS.1077_mRNA) or (bin19.fa_assembly.RAST.CDS.27 and bin19.fa_assembly.RAST.CDS.27_mRNA)

23. 2'-Deoxycytidine 5'-monophosphate phosphohydrolase, EC 3.1.3.-, 3.1.3.5
   H2O + dCMP => Phosphate + Deoxycytidine  (cytosol)
   Genes: (bin19.fa_assembly.RAST.CDS.1084_mRNA and bin19.fa_assembly.RAST.CDS.1492 and bin19.fa_assembly.RAST.CDS.1085_mRNA and bin19.fa_assembly.RAST.CDS.1493 and bin19.fa_assembly.RAST.CDS.1084 and bin19.fa_assembly.RAST.CDS.1085) or (bin19.fa_assembly.RAST.CDS.1270_mRNA and bin19.fa_assembly.RAST.CDS.1270)

24. Deoxycytidine aminohydrolase, EC 3.5.4.14, 3.5.4.5
   H2O + H+ + Deoxycytidine => NH3 + Deoxyuridine  (cytosol)
   Genes: bin19.fa_assembly.RAST.CDS.274_mRNA and bin19.fa_assembly.RAST.CDS.274

25. ATP:deoxyuridine 5'-phosphotransferase, EC 2.7.1.21
   ATP + Deoxyuridine => ADP + H+ + dUMP  (cytosol)
   Genes: bin19.fa_assembly.RAST.CDS.1086 and bin19.fa_assembly.RAST.CDS.1086_mRNA

26. 2'-Deoxyuridine 5'-monophosphate phosphohydrolase, EC 3.1.3.5
   H2O + dUMP => Phosphate + Deoxyuridine  (cytosol)
   Genes: (bin19.fa_assembly.RAST.CDS.1084_mRNA and bin19.fa_assembly.RAST.CDS.1492 and bin19.fa_assembly.RAST.CDS.1085_mRNA and bin19.fa_assembly.RAST.CDS.1493 and bin19.fa_assembly.RAST.CDS.1084 and bin19.fa_assembly.RAST.CDS.1085) or (bin19.fa_assembly.RAST.CDS.1270_mRNA and bin19.fa_assembly.RAST.CDS.1270)

27. deoxyuridine:orthophosphate 2-deoxy-D-ribosyltransferase, EC 2.4.2.23, 2.4.2.1, 2.4.2.3, 2.4.2.4
   Phosphate + Deoxyuridine <=> Uracil + deoxyribose-1-phosphate  (cytosol)
   Genes: bin19.fa_assembly.RAST.CDS.1962_mRNA and bin19.fa_assembly.RAST.CDS.1962 and bin19.fa_assembly.RAST.CDS.1573_mRNA and bin19.fa_assembly.RAST.CDS.1573

28. UMP:diphosphate phospho-alpha-D-ribosyltransferase, EC 2.4.2.9
   Uracil + PRPP => PPi + H+ + UMP  (cytosol)
   Genes: bin19.fa_assembly.RAST.CDS.2157_mRNA and bin19.fa_assembly.RAST.CDS.2157

29. 5,10-Methylenetetrahydrofolate:dUMP C-methyltransferase, EC 2.1.1.45
   5-10-Methylenetetrahydrofolate + dUMP => dTMP + Dihydrofolate  (cytosol)
   Genes: bin19.fa_assembly.RAST.CDS.113 and bin19.fa_assembly.RAST.CDS.113_mRNA

30. Thymidylate 5'-phosphohydrolase, EC 3.1.3.35, 3.1.3.5
   H2O + dTMP => Phosphate + Thymidine  (cytosol)
   Genes: (bin19.fa_assembly.RAST.CDS.1084_mRNA and bin19.fa_assembly.RAST.CDS.1492 and bin19.fa_assembly.RAST.CDS.1085_mRNA and bin19.fa_assembly.RAST.CDS.1493 and bin19.fa_assembly.RAST.CDS.1084 and bin19.fa_assembly.RAST.CDS.1085) or (bin19.fa_assembly.RAST.CDS.1270_mRNA and bin19.fa_assembly.RAST.CDS.1270)

31. ATP:thymidine 5'-phosphotransferase, EC 2.7.1.21
   ATP + Thymidine => ADP + H+ + dTMP  (cytosol)
   Genes: bin19.fa_assembly.RAST.CDS.1086 and bin19.fa_assembly.RAST.CDS.1086_mRNA

32. dCMP aminohydrolase, EC 3.5.4.12
   H2O + H+ + dCMP => NH3 + dUMP  (cytosol)
   Genes: bin19.fa_assembly.RAST.CDS.2203 and bin19.fa_assembly.RAST.CDS.2203_mRNA

33. Orotidine-5'-phosphate:diphosphate phospho-alpha-D-ribosyl-transferase, EC 2.4.2.10
   PRPP + Orotate => PPi + H+ + Orotidylic acid  (cytosol)
   Genes: bin19.fa_assembly.RAST.CDS.590_mRNA and bin19.fa_assembly.RAST.CDS.590

34. orotidine-5'-phosphate carboxy-lyase (UMP-forming), EC 4.1.1.23
   H+ + Orotidylic acid => CO2 + UMP  (cytosol)
   Genes: bin19.fa_assembly.RAST.CDS.540 and bin19.fa_assembly.RAST.CDS.540_mRNA

35. (S)-Dihydroorotate amidohydrolase, EC 3.5.2.3
   H2O + S-Dihydroorotate <=> H+ + N-Carbamoyl-L-aspartate  (cytosol)
   Genes: bin19.fa_assembly.RAST.CDS.1416_mRNA and bin19.fa_assembly.RAST.CDS.1416

36. 2',3'-Cyclic CMP 3'-nucleotidohydrolase, EC 3.1.4.16
   H2O + 2',3'-Cyclic CMP => H+ + 3'-CMP  (cytosol)
   Genes: bin19.fa_assembly.RAST.CDS.1493 and bin19.fa_assembly.RAST.CDS.1492

37. Cytidine-5'-monophosphate phosphohydrolase, EC 3.1.3.5, 3.1.3.91
   H2O + CMP => Phosphate + Cytidine  (cytosol)
   Genes: (bin19.fa_assembly.RAST.CDS.1084_mRNA and bin19.fa_assembly.RAST.CDS.1492 and bin19.fa_assembly.RAST.CDS.1085_mRNA and bin19.fa_assembly.RAST.CDS.1493 and bin19.fa_assembly.RAST.CDS.1084 and bin19.fa_assembly.RAST.CDS.1085) or (bin19.fa_assembly.RAST.CDS.1270_mRNA and bin19.fa_assembly.RAST.CDS.1270)

38. GTP:cytidine 5'-phosphotransferase, EC 2.7.1.-, 2.7.1.48
   GTP + Cytidine => GDP + CMP + H+  (cytosol)
   Genes: bin19.fa_assembly.RAST.CDS.1077 and bin19.fa_assembly.RAST.CDS.1077_mRNA

39. ATP:cytidine 5'-phosphotransferase, EC 2.7.1.-, 2.7.1.213, 2.7.1.48
   ATP + Cytidine => ADP + CMP + H+  (cytosol)
   Genes: bin19.fa_assembly.RAST.CDS.1077 and bin19.fa_assembly.RAST.CDS.1077_mRNA

40. UTP:cytidine 5'-phosphotransferase, EC 2.7.1.48
   UTP + Cytidine => UDP + CMP + H+  (cytosol)
   Genes: bin19.fa_assembly.RAST.CDS.1077 and bin19.fa_assembly.RAST.CDS.1077_mRNA

41. Cytidine aminohydrolase, EC 3.5.4.5
   H2O + H+ + Cytidine => NH3 + Uridine  (cytosol)
   Genes: bin19.fa_assembly.RAST.CDS.274_mRNA and bin19.fa_assembly.RAST.CDS.274

42. 2',3'-Cyclic UMP 3'-nucleotidohydrolase, EC 3.1.4.16
   H2O + 2',3'-Cyclic UMP => H+ + 3'-UMP  (cytosol)
   Genes: bin19.fa_assembly.RAST.CDS.1493 and bin19.fa_assembly.RAST.CDS.1492

43. hydrogen-carbonate:L-glutamine amido-ligase (ADP-forming, carbamate-phosphorylating), EC 6.3.5.5
   H2O + 2 ATP + L-Glutamine + H2CO3 => 2 ADP + Phosphate + L-Glutamate + 2 H+ + Carbamoylphosphate  (cytosol)
   Genes: bin19.fa_assembly.RAST.CDS.2100 and bin19.fa_assembly.RAST.CDS.2100_mRNA and bin19.fa_assembly.RAST.CDS.2101_mRNA and bin19.fa_assembly.RAST.CDS.2101

44. Carbamoyl-phosphate:L-aspartate carbamoyltransferase, EC 2.1.3.2
   L-Aspartate + Carbamoylphosphate => Phosphate + H+ + N-Carbamoyl-L-aspartate  (cytosol)
   Genes: (bin19.fa_assembly.RAST.CDS.2190_mRNA and bin19.fa_assembly.RAST.CDS.2190) or (bin19.fa_assembly.RAST.CDS.2189_mRNA and bin19.fa_assembly.RAST.CDS.2189)

45. ATP:UDP phosphotransferase, EC 2.7.4.6
   ATP + UDP => ADP + UTP  (cytosol)

46. Uridine triphosphate pyrophosphohydrolase, EC 3.6.1.19, 3.6.1.8
   H2O + UTP => PPi + 2 H+ + UMP  (cytosol)
   Genes: bin19.fa_assembly.RAST.CDS.554_mRNA and bin19.fa_assembly.RAST.CDS.554

47. UTP:L-glutamine amido-ligase (ADP-forming), EC 6.3.4.2
   H2O + ATP + L-Glutamine + UTP => ADP + Phosphate + L-Glutamate + CTP + 2 H+  (cytosol)
   Genes: bin19.fa_assembly.RAST.CDS.1568 and bin19.fa_assembly.RAST.CDS.1568_mRNA

48. 2'-Deoxyuridine 5'-triphosphate:oxydized-thioredoxin 2'-oxidoreductase, EC 1.17.4.2
   CTP + trdrd => H2O + dCTP + trdox  (cytosol)
   Genes: bin19.fa_assembly.RAST.CDS.2221_mRNA and bin19.fa_assembly.RAST.CDS.2221

49. NADPH:oxidized-thioredoxin oxidoreductase, EC 1.6.4.5, 1.8.1.9
   NADPH + H+ + trdox <=> NADP + trdrd  (cytosol)
   Genes: bin19.fa_assembly.RAST.CDS.769_mRNA and bin19.fa_assembly.RAST.CDS.769

50. 2'-Deoxyuridine 5'-triphosphate:oxydized-thioredoxin 2'-oxidoreductase, EC 1.17.4.2
   UTP + trdrd => H2O + dUTP + trdox  (cytosol)
   Genes: bin19.fa_assembly.RAST.CDS.2221_mRNA and bin19.fa_assembly.RAST.CDS.2221

51. dUTP nucleotidohydrolase, EC 3.6.1.19, 3.6.1.23
   H2O + dUTP => PPi + 2 H+ + dUMP  (cytosol)
   Genes: bin19.fa_assembly.RAST.CDS.938_mRNA and bin19.fa_assembly.RAST.CDS.938

52. CTP diphosphohydrolase (diphosphate-forming), EC 3.6.1.-, 3.6.1.65, 3.6.1.8
   H2O + CTP => PPi + CMP + 2 H+  (cytosol)
   Genes: bin19.fa_assembly.RAST.CDS.554_mRNA and bin19.fa_assembly.RAST.CDS.554

53. UTP:ammonia ligase(ADP-forming), EC 6.3.4.2
   ATP + NH3 + UTP => ADP + Phosphate + CTP + 2 H+  (cytosol)
   Genes: bin19.fa_assembly.RAST.CDS.1568 and bin19.fa_assembly.RAST.CDS.1568_mRNA

Genes: bin19.fa_assembly.RAST.CDS.836_mRNA, bin19.fa_assembly.RAST.CDS.2169, bin19.fa_assembly.RAST.CDS.836, bin19.fa_assembly.RAST.CDS.2169_mRNA, bin19.fa_assembly.RAST.CDS.1077, bin19.fa_assembly.RAST.CDS.1077_mRNA, bin19.fa_assembly.RAST.CDS.27, bin19.fa_assembly.RAST.CDS.27_mRNA, bin19.fa_assembly.RAST.CDS.1084_mRNA, bin19.fa_assembly.RAST.CDS.1492, bin19.fa_assembly.RAST.CDS.1085_mRNA, bin19.fa_assembly.RAST.CDS.1493, bin19.fa_assembly.RAST.CDS.1084, bin19.fa_assembly.RAST.CDS.1085, bin19.fa_assembly.RAST.CDS.1270_mRNA, bin19.fa_assembly.RAST.CDS.1270, bin19.fa_assembly.RAST.CDS.2221_mRNA, bin19.fa_assembly.RAST.CDS.2221, bin19.fa_assembly.RAST.CDS.540, bin19.fa_assembly.RAST.CDS.540_mRNA, bin19.fa_assembly.RAST.CDS.2203, bin19.fa_assembly.RAST.CDS.2203_mRNA, bin19.fa_assembly.RAST.CDS.590_mRNA, bin19.fa_assembly.RAST.CDS.590, bin19.fa_assembly.RAST.CDS.1416_mRNA, bin19.fa_assembly.RAST.CDS.1416, bin19.fa_assembly.RAST.CDS.554_mRNA, bin19.fa_assembly.RAST.CDS.554, bin19.fa_assembly.RAST.CDS.1086, bin19.fa_assembly.RAST.CDS.1086_mRNA, bin19.fa_assembly.RAST.CDS.2157_mRNA, bin19.fa_assembly.RAST.CDS.2157, bin19.fa_assembly.RAST.CDS.1568, bin19.fa_assembly.RAST.CDS.1568_mRNA, bin19.fa_assembly.RAST.CDS.2190_mRNA, bin19.fa_assembly.RAST.CDS.2190, bin19.fa_assembly.RAST.CDS.2189_mRNA, bin19.fa_assembly.RAST.CDS.2189, bin19.fa_assembly.RAST.CDS.2100, bin19.fa_assembly.RAST.CDS.2100_mRNA, bin19.fa_assembly.RAST.CDS.2101_mRNA, bin19.fa_assembly.RAST.CDS.2101, bin19.fa_assembly.RAST.CDS.1845_mRNA, bin19.fa_assembly.RAST.CDS.1845, bin19.fa_assembly.RAST.CDS.274_mRNA, bin19.fa_assembly.RAST.CDS.274, bin19.fa_assembly.RAST.CDS.67, bin19.fa_assembly.RAST.CDS.1962_mRNA, bin19.fa_assembly.RAST.CDS.1962, bin19.fa_assembly.RAST.CDS.1573_mRNA, bin19.fa_assembly.RAST.CDS.1573, bin19.fa_assembly.RAST.CDS.938_mRNA, bin19.fa_assembly.RAST.CDS.938, bin19.fa_assembly.RAST.CDS.769_mRNA, bin19.fa_assembly.RAST.CDS.769, bin19.fa_assembly.RAST.CDS.113, bin19.fa_assembly.RAST.CDS.113_mRNA